One subsystem of EMBL GEMs Rikenella microfusus DSM 15922, a genome-scale metabolic model of Rikenella microfusus DSM 15922: 58 reactions and 2 genes.
The model file names no subsystems; reactions are grouped by the subsystem or pathway that their identifiers have in BiGG, VMH, KEGG or MetaCyc, so a group may be only a fragment of its pathway.

reaction | equation | compartment | EC | gene rule | PMID
23cAMP transport via diffusion (extracellular to periplasm) | 2',3'-Cyclic AMP [extracellular space] ⇌ 2',3'-Cyclic AMP [periplasm] | several | - | - | -
23cCMP transport via diffusion (extracellular to periplasm) | 2',3'-Cyclic CMP [extracellular space] ⇌ 2',3'-Cyclic CMP [periplasm] | several | - | - | -
23cGMP transport via diffusion (extracellular to periplasm) | 2',3'-Cyclic GMP [extracellular space] ⇌ 2',3'-Cyclic GMP [periplasm] | several | - | - | -
23cUMP transport via diffusion (extracellular to periplasm) | 2',3'-Cyclic UMP [extracellular space] ⇌ 2',3'-Cyclic UMP [periplasm] | several | - | - | -
4-aminobutyrate transport via diffusion (extracellular to periplasm) | 4-Aminobutanoate [extracellular space] ⇌ 4-Aminobutanoate [periplasm] | several | - | - | -
Acetate transport via diffusion (extracellular to periplasm) | Acetate [extracellular space] ⇌ Acetate [periplasm] | several | - | RIKMI_RS13010 [WP_051214344_1] | -
GlcNAc-anhMurNAc transport via diffusion (extracellular to periplasm) | N-Acetyl-D-glucosamine(anhydrous)N-Acetylmuramic acid [extracellular space] ⇌ N-Acetyl-D-glucosamine(anhydrous)N-Acetylmuramic acid [periplasm] | several | - | - | -
Butyrate transport via diffusion (extracellular to periplasm) | Butyrate (n-C4:0) [extracellular space] ⇌ Butyrate (n-C4:0) [periplasm] | several | - | RIKMI_RS13010 [WP_051214344_1] | -
Calcium (Ca+2) transport via diffusion (extracellular to periplasm) | Calcium [extracellular space] ⇌ Calcium [periplasm] | several | 3.6.3.8 | RIKMI_RS13010 [WP_051214344_1] | -
Cadmium (Cd+2) transport via diffusion (extracellular to periplasm) | Cadmium [extracellular space] ⇌ Cadmium [periplasm] | several | - | RIKMI_RS13010 [WP_051214344_1] | -
Chloride (Cl-1) transport via diffusion (extracellular to periplasm) | Chloride [extracellular space] ⇌ Chloride [periplasm] | several | - | RIKMI_RS13010 [WP_051214344_1] | -
CO2 transport via diffusion (extracellular to periplasm) | CO2 [extracellular space] ⇌ CO2 [periplasm] | several | - | RIKMI_RS13010 [WP_051214344_1] | -
Cobalt (Co+2) transport via diffusion (extracellular to periplasm) | Co2+ [extracellular space] ⇌ Co2+ [periplasm] | several | - | RIKMI_RS13010 [WP_051214344_1] | -
Copper (Cu+2) transport via diffusion (extracellular to periplasm) | Cu2+ [extracellular space] ⇌ Cu2+ [periplasm] | several | - | RIKMI_RS13010 [WP_051214344_1] | -
D-arabinose transport via diffusion (extracellular to periplasm) | D Arabinose [extracellular space] ⇌ D Arabinose [periplasm] | several | - | - | -
Ethanol transport via diffusion (extracellular to periplasm) | Ethanol [extracellular space] ⇌ Ethanol [periplasm] | several | - | RIKMI_RS13010 [WP_051214344_1] | -
Iron (II) transport via diffusion (extracellular to periplasm) | Fe2+ [extracellular space] ⇌ Fe2+ [periplasm] | several | - | RIKMI_RS13010 [WP_051214344_1] | -
Iron (III) transport via diffusion (extracellular to periplasm) | Fe3+ [extracellular space] ⇌ Fe3+ [periplasm] | several | - | RIKMI_RS13010 [WP_051214344_1] | -
Formate transport via diffusion (extracellular to periplasm) | Formate [extracellular space] ⇌ Formate [periplasm] | several | - | RIKMI_RS13010 [WP_051214344_1] | -
D-fructuronate transport via diffusion (extracellular) | D-Fructuronate [extracellular space] ⇌ D-Fructuronate [periplasm] | several | - | - | -
Glycero-3-phosphoethanolamine transport via diffusion (extracellular to periplasm) | Sn-Glycero-3-phosphoethanolamine [extracellular space] ⇌ Sn-Glycero-3-phosphoethanolamine [periplasm] | several | - | - | -
Glycerophoglycerol transport via diffusion (extracellular to periplasm) | Glycerophosphoglycerol [extracellular space] ⇌ Glycerophosphoglycerol [periplasm] | several | - | - | -
Beta D-galactose transport via diffusion (extracellular to periplasm) | Beta D-Galactose [extracellular space] ⇌ Beta D-Galactose [periplasm] | several | - | - | -
D-galactose transport via diffusion (extracellular to periplasm) | D-Galactose [extracellular space] ⇌ D-Galactose [periplasm] | several | - | - | -
D-galacturonate transport via diffusion (extracellular to periplasm) | D-Galacturonate [extracellular space] ⇌ D-Galacturonate [periplasm] | several | - | RIKMI_RS13010 [WP_051214344_1] | -
Glucose transport via diffusion (extracellular to periplasm) | D-Glucose [extracellular space] ⇌ D-Glucose [periplasm] | several | - | - | -
D-glucuronat transport via diffusion (extracellular to periplasm) | D-Glucuronate [extracellular space] ⇌ D-Glucuronate [periplasm] | several | - | RIKMI_RS13010 [WP_051214344_1] | -
L-glutamine transport via diffusion (extracellular to periplasm) | L-Glutamine [extracellular space] ⇌ L-Glutamine [periplasm] | several | - | - | -
Glycerol transport via diffusion (extracellular to periplasm) | Glycerol [extracellular space] ⇌ Glycerol [periplasm] | several | - | RIKMI_RS13010 [WP_051214344_1] | -
H2O transport via diffusion (extracellular to periplasm) | H2O [extracellular space] ⇌ H2O [periplasm] | several | - | RIKMI_RS13010 [WP_051214344_1] (can also be spontaneous) | -
H2s transport via diffusion (extracellular to periplasm) | Hydrogen sulfide [extracellular space] ⇌ Hydrogen sulfide [periplasm] | several | - | - | -
Hydrogen transport via diffusion (extracellular to periplasm) | H2 [extracellular space] ⇌ H2 [periplasm] | several | - | RIKMI_RS13010 [WP_051214344_1] | -
Proton transport via diffusion (extracellular to periplasm) | H+ [extracellular space] ⇌ H+ [periplasm] | several | - | RIKMI_RS13010 [WP_051214344_1] | -
Hypoxanthine transport via diffusion (extracellular to periplasm) | Hypoxanthine [extracellular space] ⇌ Hypoxanthine [periplasm] | several | - | RIKMI_RS13010 [WP_051214344_1] | -
L-isoleucine transport via diffusion (extracellular to periplasm) | L-Isoleucine [extracellular space] ⇌ L-Isoleucine [periplasm] | several | - | RIKMI_RS13010 [WP_051214344_1] | -
Potassium transport via diffusion (extracellular to periplasm) | Potassium [extracellular space] ⇌ Potassium [periplasm] | several | - | RIKMI_RS13010 [WP_051214344_1] | -
L-alanyl-L-glutamate transport via diffusion (extracellular to periplasm) | L-alanine-L-glutamate [extracellular space] ⇌ L-alanine-L-glutamate [periplasm] | several | - | - | -
L-leucine transport via diffusion (extracellular to periplasm) | L-Leucine [extracellular space] ⇌ L-Leucine [periplasm] | several | - | RIKMI_RS13010 [WP_051214344_1] | -
Methanol transport via diffusion (extracellular to periplasm) | Methanol [extracellular space] ⇌ Methanol [periplasm] | several | - | RIKMI_RS13010 [WP_051214344_1] | -
Magnesium (Mg+2) transport via diffusion (extracellular to periplasm) | Magnesium [extracellular space] ⇌ Magnesium [periplasm] | several | - | RIKMI_RS13010 [WP_051214344_1] | -
Manganese (Mn+2) transport via diffusion (extracellular to periplasm) | Mn2+ [extracellular space] ⇌ Mn2+ [periplasm] | several | - | RIKMI_RS13010 [WP_051214344_1] | -
Methanesulfonate transport via diffusion (extracellular to periplasm) | Methanesulfonate [extracellular space] ⇌ Methanesulfonate [periplasm] | several | - | RIKMI_RS13010 [WP_051214344_1] | -
Sodium transport via diffusion (extracellular to periplasm) | Sodium [extracellular space] ⇌ Sodium [periplasm] | several | - | RIKMI_RS13010 [WP_051214344_1] | -
Ammonia transport via diffusion (extracellular to periplasm) | Ammonium [extracellular space] ⇌ Ammonium [periplasm] | several | - | RIKMI_RS13010 [WP_051214344_1] (can also be spontaneous) | -
Nickel transport via diffusion (extracellular to periplasm) | Nickel [extracellular space] ⇌ Nickel [periplasm] | several | - | RIKMI_RS13010 [WP_051214344_1] | -
Nitrite transport via diffusion (extracellular to periplasm) | Nitrite [extracellular space] ⇌ Nitrite [periplasm] | several | - | RIKMI_RS13010 [WP_051214344_1] | -
Nitrate transport via diffusion (extracellular to periplasm) | Nitrate [extracellular space] ⇌ Nitrate [periplasm] | several | - | RIKMI_RS13010 [WP_051214344_1] | -
Phosphate transport via diffusion (extracellular to periplasm) | Phosphate [extracellular space] ⇌ Phosphate [periplasm] | several | - | RIKMI_RS13010 [WP_051214344_1] | -
Propionate transport via diffusion | Propionate (n-C3:0) [extracellular space] ⇌ Propionate (n-C3:0) [periplasm] | several | - | RIKMI_RS13010 [WP_051214344_1] | -
L-Prolinylglycine transport via diffusion (extracellular to periplasm) | L-Prolinylglycine [extracellular space] ⇌ L-Prolinylglycine [periplasm] | several | - | - | -
Pyruvate transport via diffusion (extracellular to periplasm) | Pyruvate [extracellular space] ⇌ Pyruvate [periplasm] | several | - | RIKMI_RS13010 [WP_051214344_1] | -
Sulfite transport via diffusion (extracellular to periplasm) | Sulfite [extracellular space] ⇌ Sulfite [periplasm] | several | - | RIKMI_RS13010 [WP_051214344_1] | -
Sulfate transport via diffusion (extracellular to periplasm) | Sulfate [extracellular space] ⇌ Sulfate [periplasm] | several | - | RIKMI_RS13010 [WP_051214344_1] | -
D-tartrate transport via diffusion (extracellular to periplasm) | D-tartrate [extracellular space] ⇌ D-tartrate [periplasm] | several | - | - | -
Thiosulfate transport via diffusion (extracellular to periplasm) | Thiosulfate [extracellular space] ⇌ Thiosulfate [periplasm] | several | - | RIKMI_RS13010 [WP_051214344_1] | -
Urea transport via diffusion (extracellular to periplasm) | Urea [extracellular space] ⇌ Urea [periplasm] | several | - | WP_051214218.1 | -
L-valine transport via diffusion (extracellular to periplasm) | L-Valine [extracellular space] ⇌ L-Valine [periplasm] | several | - | RIKMI_RS13010 [WP_051214344_1] | -
Zinc (Zn+2) transport via diffusion (extracellular to periplasm) | Zinc [extracellular space] ⇌ Zinc [periplasm] | several | - | RIKMI_RS13010 [WP_051214344_1] | -

Subsystem: Transport, Outer Membrane Porin